One subsystem of B. fragilis ATCC 25285 (complicatedZ/CGP), a genome-scale metabolic model of an organism or community that the file does not name: 18 reactions and 17 genes.
The model file names no subsystems; reactions are grouped by the subsystem or pathway that their identifiers have in BiGG, VMH, KEGG or MetaCyc, so a group may be only a fragment of its pathway.

reaction | equation | compartment | EC | gene rule | PMID
ATP:shikimate 3-phosphotransferase | ATP + Shikimate => ADP + H+ + 3-phosphoshikimate | cytosol | 2.7.1.71 | IDFEBDIA_00183 | -
Phosphoenolpyruvate:3-phosphoshikimate 5-O-(1-carboxyvinyl)-transferase | Phosphoenolpyruvate + 3-phosphoshikimate <=> Phosphate + 5-O--1-Carboxyvinyl-3-phosphoshikimate | cytosol | 2.5.1.19 | IDFEBDIA_00641 | -
5-O-(1-Carboxyvinyl)-3-phosphoshikimate phosphate-lyase (chorismate-forming) | 5-O--1-Carboxyvinyl-3-phosphoshikimate => Phosphate + Chorismate | cytosol | 4.2.3.5 | IDFEBDIA_03591 | -
Chorismate pyruvate-lyase (amino-accepting) | L-Glutamine + Chorismate => Pyruvate + L-Glutamate + H+ + Anthranilate | cytosol | 4.1.3.27 | IDFEBDIA_02654 and IDFEBDIA_02655 | -
N-(5-Phospho-D-ribosyl)anthranilate:pyrophosphate phosphoribosyl-transferase | Anthranilate + PRPP => PPi + H+ + N-5-phosphoribosyl-anthranilate | cytosol | 2.4.2.18 | IDFEBDIA_02656 | -
N-(5-Phospho-beta-D-ribosyl)anthranilate ketol-isomerase | N-5-phosphoribosyl-anthranilate <=> 1-(2-carboxyphenylamino)-1-deoxyribulose 5-phosphate | cytosol | 5.3.1.24 | IDFEBDIA_02658 | -
1-(2-Carboxyphenylamino)-1-deoxy-D-ribulose-5-phosphate carboxy-lyase(cyclizing) | H+ + 1-(2-carboxyphenylamino)-1-deoxyribulose 5-phosphate => H2O + CO2 + Indoleglycerol phosphate | cytosol | 4.1.1.48 | IDFEBDIA_02657 | -
(1S,2R)-1-C-(indol-3-yl)glycerol 3-phosphate D-glyceraldehyde-3-phosphate-lyase | Indoleglycerol phosphate <=> Glyceraldehyde3-phosphate + indol | cytosol | 4.1.2.8, 4.2.1.20 | IDFEBDIA_02653 and IDFEBDIA_02659 | -
L-serine hydro-lyase (adding indole; L-tryptophan-forming) | L-Serine + indol => H2O + L-Tryptophan | cytosol | 4.2.1.122, 4.2.1.20 | IDFEBDIA_02653 and IDFEBDIA_02659 | -
Chorismate pyruvatemutase | Chorismate => Prephenate | cytosol | 5.4.99.5 | IDFEBDIA_03723 or IDFEBDIA_03721 | -
Prephenate:NAD+ oxidoreductase(decarboxylating) | NAD + Prephenate => NADH + CO2 + p-hydroxyphenylpyruvate | cytosol | 1.3.1.12 | IDFEBDIA_00641 | -
Prephenate:NADP+ oxidoreductase(decarboxylating) | NADP + Prephenate => NADPH + CO2 + p-hydroxyphenylpyruvate | cytosol | 1.3.1.13 | IDFEBDIA_03724 | -
prephenate hydro-lyase (decarboxylating; phenylpyruvate-forming) | H+ + Prephenate => H2O + CO2 + Phenylpyruvate | cytosol | 4.2.1.51, 4.2.1.91 | IDFEBDIA_03723 or IDFEBDIA_03721 | -
chorismate pyruvate-lyase (amino-accepting; anthranilate-forming) | NH3 + Chorismate => H2O + Pyruvate + H+ + Anthranilate | cytosol | 4.1.3.27 | IDFEBDIA_02654 and IDFEBDIA_02655 | -
Shikimate:NADP+ 3-oxidoreductase | NADP + Shikimate <=> NADPH + H+ + 3-Dehydroshikimate | cytosol | 1.1.1.25, 1.1.1.282 | IDFEBDIA_01014 or IDFEBDIA_00808 | -
Phosphoenolpyruvate:D-erythrose-4-phosphate C-(1-carboxyvinyl)transferase (phosphate hydrolysing, 2-carboxy-2-oxoethyl-forming) | H2O + Phosphoenolpyruvate + D-Erythrose4-phosphate => Phosphate + DAHP | cytosol | 2.5.1.54, 4.1.2.15 | IDFEBDIA_03723 | -
2-Dehydro-3-deoxy-D-arabino-heptonate 7-phosphate phosphate-lyase (cyclyzing) | DAHP => Phosphate + 5-Dehydroquinate | cytosol | 4.2.3.4 | IDFEBDIA_00648 | -
3-Dehydroquinate hydro-lyase | 5-Dehydroquinate => H2O + 3-Dehydroshikimate | cytosol | 4.2.1.10 | IDFEBDIA_04333 | -

Genes: IDFEBDIA_00183, IDFEBDIA_00641, IDFEBDIA_00648, IDFEBDIA_01014, IDFEBDIA_00808, IDFEBDIA_02653, IDFEBDIA_02659, IDFEBDIA_02654, IDFEBDIA_02655, IDFEBDIA_03724, IDFEBDIA_03723, IDFEBDIA_03721, IDFEBDIA_03591, IDFEBDIA_02658, IDFEBDIA_02656, IDFEBDIA_04333, IDFEBDIA_02657

Subsystem: Phenylalanine, tyrosine and tryptophan biosynthesis